Histidine metabolism in Streptococcus gallolyticus subsp gallolyticus DSM 16831
Subsystem of EMBL GEMs Streptococcus gallolyticus subsp gallolyticus DSM 16831, a genome-scale metabolic model of Streptococcus gallolyticus subsp gallolyticus DSM 16831. It holds 10 reactions and 11 genes.
The model file names no subsystems; reactions are grouped by the subsystem or pathway that their identifiers have in BiGG, VMH, KEGG or MetaCyc, so a group may be only a fragment of its pathway.

reaction | equation | compartment | EC | gene rule | PMID
PRPPS: Phosphoribosylpyrophosphate synthetase | ATP + Alpha-D-Ribose 5-phosphate <-> AMP + H+ + 5-Phospho-alpha-D-ribose 1-diphosphate | cytosol | 2.7.6.1 | FOC63_RS04175 | -
ATPPRT: ATP phosphoribosyltransferase | ATP + 5-Phospho-alpha-D-ribose 1-diphosphate -> Diphosphate + 1-(5-Phosphoribosyl)-ATP | cytosol | 2.4.2.17 | WP_003065624.1 | -
PRATPP: Phosphoribosyl-ATP pyrophosphatase | H2O + 1-(5-Phosphoribosyl)-ATP -> H+ + Diphosphate + 1-(5-Phosphoribosyl)-AMP | cytosol | 3.6.1.31 | hisE | -
PRAMPC: Phosphoribosyl-AMP cyclohydrolase | H2O + 1-(5-Phosphoribosyl)-AMP -> 1-(5-Phosphoribosyl)-5-[(5-phosphoribosylamino)methylideneamino]imidazole-4-carboxamide | cytosol | 3.5.4.19 | hisI | -
PRMICI: 1-(5-phosphoribosyl)-5-[(5-phosphoribosylamino)methylideneamino)imidazole-4-carboxamide isomerase | 1-(5-Phosphoribosyl)-5-[(5-phosphoribosylamino)methylideneamino]imidazole-4-carboxamide <-> 5-[(5-phospho-1-deoxyribulos-1-ylamino)methylideneamino]-1-(5-phosphoribosyl)imidazole-4-carboxamide | cytosol | 5.3.1.16 | hisA | -
IG3PS: Imidazole-glycerol-3-phosphate synthase | L-Glutamine + 5-[(5-phospho-1-deoxyribulos-1-ylamino)methylideneamino]-1-(5-phosphoribosyl)imidazole-4-carboxamide -> 5-Amino-1-(5-Phospho-D-ribosyl)imidazole-4-carboxamide + D-erythro-1-(Imidazol-4-yl)glycerol 3-phosphate + L-Glutamate + H+ | cytosol | 4.1.3.- | hisF or (hisH and hisF) | -
IGPDH: Imidazoleglycerol-phosphate dehydratase | D-erythro-1-(Imidazol-4-yl)glycerol 3-phosphate -> H2O + 3-(Imidazol-4-yl)-2-oxopropyl phosphate | cytosol | 4.2.1.19 | hisB | -
HSTPT: Histidinol-phosphate transaminase | L-Glutamate + 3-(Imidazol-4-yl)-2-oxopropyl phosphate -> 2-Oxoglutarate + L-Histidinol phosphate | cytosol | 2.6.1.9 | WP_077497330.1 | -
HISTP: Histidinol-phosphatase | H2O + L-Histidinol phosphate -> L-Histidinol + Phosphate | cytosol | 3.1.3.15 | FOC63_RS08320 | -
HISTD: Histidinol dehydrogenase | H2O + L-Histidinol + 2 Nicotinamide adenine dinucleotide -> 3 H+ + L-Histidine + 2 Nicotinamide adenine dinucleotide - reduced | cytosol | 1.1.1.23 | hisD | -

Genes: WP_003065624.1, hisD, FOC63_RS08320, WP_077497330.1, hisF, hisH, hisB, hisI, hisE, hisA, FOC63_RS04175